Model Exported from COBRA Toolbox (emilpaulitz/PCM): Pinene, camphor and geraniol degradation
Organism: an organism or community that the file does not name
9 reactions and 9 genes.

1. 3-isopropylbut-3-enoyl-CoA thioesterase
   H2O, water + 3-Isopropylbut-3-enoyl-CoA → 4 H+, proton + 3-Isopropyl-3-butenoic acid + CoA  (chloroplast)
   Genes: ATBay_0_1G15090
   Note: Imported from aragem model, gpr from Uniprot

2. 3-isopropylbut-3-enoyl-CoA thioesterase
   H2O, water + 3-Isopropylbut-3-enoyl-CoA → 4 H+, proton + 3-Isopropyl-3-butenoic acid + CoA  (chloroplast)
   Genes: ATBay_0_1G17420
   Note: Imported from aragem model, gpr from Uniprot

3. 3-isopropylbut-3-enoyl-CoA thioesterase
   H2O, water + 3-Isopropylbut-3-enoyl-CoA → 4 H+, proton + 3-Isopropyl-3-butenoic acid + CoA  (chloroplast)
   Genes: ATBay_0_1G41130
   Note: Imported from aragem model, gpr from Uniprot

4. 3-isopropylbut-3-enoyl-CoA thioesterase
   H2O, water + 3-Isopropylbut-3-enoyl-CoA → 4 H+, proton + 3-Isopropyl-3-butenoic acid + CoA  (chloroplast)
   Genes: ATBay_0_1G41150
   Note: Imported from aragem model, gpr from Uniprot

5. 3-isopropylbut-3-enoyl-CoA thioesterase
   H2O, water + 3-Isopropylbut-3-enoyl-CoA → 4 H+, proton + 3-Isopropyl-3-butenoic acid + CoA  (chloroplast)
   Genes: ATBay_0_1G61210
   Note: Imported from aragem model, gpr from Uniprot

6. 3-isopropylbut-3-enoyl-CoA thioesterase
   H2O, water + 3-Isopropylbut-3-enoyl-CoA → 4 H+, proton + 3-Isopropyl-3-butenoic acid + CoA  (chloroplast)
   Genes: ATBay_0_1G61240
   Note: Imported from aragem model, gpr from Uniprot

7. 3-isopropylbut-3-enoyl-CoA thioesterase
   H2O, water + 3-Isopropylbut-3-enoyl-CoA → 4 H+, proton + 3-Isopropyl-3-butenoic acid + CoA  (chloroplast)
   Genes: ATBay_0_2G30680
   Note: Imported from aragem model, gpr from Uniprot

8. 3-isopropylbut-3-enoyl-CoA thioesterase
   H2O, water + 3-Isopropylbut-3-enoyl-CoA → 4 H+, proton + 3-Isopropyl-3-butenoic acid + CoA  (chloroplast)
   Genes: ATBay_0_3G34300
   Note: Imported from aragem model, gpr from Uniprot

9. 5-exo-hydroxycamphor:NAD+ oxidoreductase
   (+)-exo-5-Hydroxycamphor + NAD+ → NADH + H+, proton + (+)-Bornane-2,5-dione  (chloroplast)
   Genes: ATBay_0_1G32810
   Note: Evidence and GPR from Uniprot or BRENDA

Genes: ATBay_0_1G15090, ATBay_0_1G17420, ATBay_0_1G41130, ATBay_0_1G41150, ATBay_0_1G61210, ATBay_0_1G61240, ATBay_0_2G30680, ATBay_0_3G34300, ATBay_0_1G32810